Glycerophospholipid metabolism in Ligilactobacillus salivarius
Subsystem of Ligilactobacillus_salivarius_MAG_02__testmultiplegenomes.RAST.fbamodel (TheMEMOLab/SalmonMicrobialGenomeAtlas_SMGA), a genome-scale metabolic model of Ligilactobacillus salivarius. It holds 5 reactions and 4 genes.
The model file names no subsystems; reactions are grouped by the subsystem or pathway that their identifiers have in BiGG, VMH, KEGG or MetaCyc, so a group may be only a fragment of its pathway.

1. sn-Glycero-3-phosphocholine glycerophosphohydrolase (rxn00758_c0), EC 3.1.4.2, 3.1.4.46
   H2O + Glycerophosphocholine -> H+ + Glycerol-3-phosphate + Choline  (cytosol_0)
   Genes: Ligilactobacillus_salivarius_MAG_02__testmultiplegenomes.RAST.CDS.629 or Ligilactobacillus_salivarius_MAG_02__testmultiplegenomes.RAST.CDS.499

2. sn-Glycerol-3-phosphate:NADP+ 2-oxidoreductase (rxn00612_c0), EC 1.1.1.94
   NADP + Glycerol-3-phosphate <-> NADPH + H+ + Glycerone-phosphate  (cytosol_0)
   Genes: Ligilactobacillus_salivarius_MAG_02__testmultiplegenomes.RAST.CDS.1187

3. sn-Glycerol-3-phosphate:NAD+ 2-oxidoreductase (rxn00611_c0), EC 1.1.1.8, 1.1.1.94
   NAD + Glycerol-3-phosphate <-> NADH + H+ + Glycerone-phosphate  (cytosol_0)
   Genes: Ligilactobacillus_salivarius_MAG_02__testmultiplegenomes.RAST.CDS.1187

4. sn-Glycerol-3-phosphate:(acceptor) 2-oxidoreductase (rxn00616_c0), EC 1.1.5.3, 1.1.99.5
   FAD + H+ + Glycerol-3-phosphate <-> Glycerone-phosphate + FADH2  (cytosol_0)
   Genes: Ligilactobacillus_salivarius_MAG_02__testmultiplegenomes.RAST.CDS.1085

5. sn-Glycero-3-phosphoethanolamine glycerophosphohydrolase (rxn01073_c0), EC 3.1.4.2, 3.1.4.46
   H2O + Glycerophosphoethanolamine -> H+ + Glycerol-3-phosphate + Aminoethanol  (cytosol_0)
   Genes: Ligilactobacillus_salivarius_MAG_02__testmultiplegenomes.RAST.CDS.499 or Ligilactobacillus_salivarius_MAG_02__testmultiplegenomes.RAST.CDS.629

Genes: Ligilactobacillus_salivarius_MAG_02__testmultiplegenomes.RAST.CDS.1187, Ligilactobacillus_salivarius_MAG_02__testmultiplegenomes.RAST.CDS.1085, Ligilactobacillus_salivarius_MAG_02__testmultiplegenomes.RAST.CDS.629, Ligilactobacillus_salivarius_MAG_02__testmultiplegenomes.RAST.CDS.499